A KEGG organism pathway
Organism: Stigmatella aurantiaca (Prokaryotes > Bacteria > Myxococcota > Stigmatella) (part 6 of 9)
Genes are placed on KEGG's reference pathway by orthology. The organism may not use every step.

## Further reactions
L-4-Hydroxyphenylglycine + L-Arginine + L-Serine <=> Nocardicin G. 5 ATP + 3 L-4-Hydroxyphenylglycine + L-Arginine + L-Serine + H2O <=> 5 AMP + 5 Diphosphate + Nocardicin G + L-4-Hydroxyphenylglycyl-L-arginine (R10880). Catalysed by MbtH protein: STAUR_1870, STAUR_4844.
D-Glyceraldehyde 3-phosphate <=> 3-Phospho-D-glycerate. D-Glyceraldehyde 3-phosphate + NADP+ + H2O <=> 3-Phospho-D-glycerate + NADPH + H+ (R01058, EC 1.2.1.9). Catalysed by glyceraldehyde-3-phosphate dehydrogenase (NADP+): STAUR_3216.
5-Aminopentanal <=> 5-Aminopentanoate. 5-Aminopentanal + NAD+ + H2O <=> 5-Aminopentanoate + NADH + H+ (R12215, EC 1.2.1.19). Catalysed by aminobutyraldehyde dehydrogenase: STAUR_3536.
Thiamin monophosphate <=> Thiamine. Thiamin monophosphate + H2O <=> Thiamine + Orthophosphate (R02135, EC 3.1.3.100). Catalysed by ribosome biogenesis GTPase / thiamine phosphate phosphatase: STAUR_6703.
L-Tryptophan <=> Tryptamine. L-Tryptophan <=> Tryptamine + CO2 (R00685, EC 4.1.1.105, 4.1.1.28). Catalysed by aromatic-L-amino-acid/L-tryptophan decarboxylase: STAUR_7203.
2-trans,6-trans-Farnesal <=> Farnesoic acid. 2-trans,6-trans-Farnesal + NAD+ + H2O <=> Farnesoic acid + NADH + H+ (R08146, EC 1.2.1.3). Catalysed by aldehyde dehydrogenase (NAD+): STAUR_7780, STAUR_7781.
Nicotinate <=> 6-Hydroxynicotinate. Nicotinate + H2O + 2 Ferricytochrome <=> 6-Hydroxynicotinate + 2 Ferrocytochrome + 2 H+ (R09473, EC 1.17.2.1). Catalysed by nicotinate dehydrogenase subunit A: STAUR_8008; nicotinate dehydrogenase subunit B: STAUR_8009.
L-Threonine <=> 2-Oxobutanoate. L-Threonine <=> 2-Oxobutanoate + Ammonia (R00996, EC 4.3.1.19). Catalysed by threonine dehydratase: ilvA.
(Gal)1 (GlcNAc)2 (S)1 <=> (Gal)1 (GlcNAc)1 (S)1. G13074 + H2O <=> G01391 + N-Acetyl-D-glucosamine (R07809, EC 3.2.1.52). Catalysed by hexosaminidase: STAUR_5314.
(Gal)1 (GlcNAc)2 (S)2 <=> (Gal)1 (GlcNAc)1 (S)1. G13073 + H2O <=> G01391 + N-Acetyl-D-glucosamine 6-sulfate (R07810, EC 3.2.1.52). Catalysed by hexosaminidase: STAUR_5314.
L-Cystathionine <=> L-Cysteine. L-Cystathionine + H2O <=> L-Cysteine + Ammonia + 2-Oxobutanoate (R01001, EC 4.4.1.1). Catalysed by cystathionine gamma-lyase: STAUR_6626.
7,8-Dihydroneopterin 3'-triphosphate <=> 6-Pyruvoyltetrahydropterin. 7,8-Dihydroneopterin 3'-triphosphate <=> 6-Pyruvoyltetrahydropterin + Triphosphate (R04286, EC 4.2.3.12). Catalysed by 6-pyruvoyltetrahydropterin/6-carboxytetrahydropterin synthase: STAUR_0988.
L-Tyrosine <=> Tyramine. L-Tyrosine <=> Tyramine + CO2 (R00736, EC 4.1.1.28). Catalysed by aromatic-L-amino-acid/L-tryptophan decarboxylase: STAUR_7203.
Lycopene <=> 1-Hydroxy-1,2-dihydrolycopene. Lycopene + H2O <=> 1-Hydroxy-1,2-dihydrolycopene (R07519, EC 4.2.1.131). Catalysed by carotenoid 1,2-hydratase: STAUR_7077.
Anhydrorhodovibrin <=> Rhodovibrin. Anhydrorhodovibrin + H2O <=> Rhodovibrin (R07522, EC 4.2.1.131). Catalysed by carotenoid 1,2-hydratase: STAUR_7077.
Ammonia <=> L-Glutamine. ATP + L-Glutamate + Ammonia <=> ADP + Orthophosphate + L-Glutamine (R00253, EC 6.3.1.2). Catalysed by glutamine synthetase: glnA (STAUR_3846), STAUR_6310, STAUR_6830.
(2R)-3-Sulfolactate <=> 3-Sulfopyruvate. (2R)-3-Sulfolactate + NAD+ <=> 3-Sulfopyruvate + NADH + H+ (R07136, EC 1.1.1.37). Catalysed by malate dehydrogenase: mdh.
N-Acetylornithine <=> L-Ornithine. N-Acetylornithine + H2O <=> Acetate + L-Ornithine (R00669, EC 3.5.1.16). Catalysed by acetylornithine deacetylase: STAUR_5871, argE.
LysW-gamma-L-alpha-aminoadipyl 6-phosphate <=> LysW-gamma-L-alpha-aminoadipate 6-semialdehyde. LysW-gamma-L-alpha-aminoadipyl 6-phosphate + NADPH + H+ <=> LysW-gamma-L-alpha-aminoadipate 6-semialdehyde + NADP+ + Orthophosphate (R09777, EC 1.2.1.103). Catalysed by [amino group carrier protein]-6-phospho-L-2-aminoadipate/5-phospho-L-glutamate reductase: argC (STAUR_5875), STAUR_7165.
N(gamma)-Acetyldiaminobutyrate <=> Ectoine. N(gamma)-Acetyldiaminobutyrate <=> H2O + Ectoine (R06979, EC 4.2.1.108). Catalysed by L-ectoine synthase: ectC (STAUR_5269).
D-glycero-beta-D-manno-Heptose 7-phosphate <=> D-glycero-beta-D-manno-Heptose 1,7-bisphosphate. ATP + D-glycero-beta-D-manno-Heptose 7-phosphate <=> ADP + D-glycero-beta-D-manno-Heptose 1,7-bisphosphate (R05646, EC 2.7.1.167). Catalysed by D-glycero-beta-D-manno-heptose-7-phosphate kinase: STAUR_5560.
D-glycero-beta-D-manno-Heptose 1-phosphate <=> ADP-D-glycero-beta-D-manno-heptose. ATP + D-glycero-beta-D-manno-Heptose 1-phosphate <=> Diphosphate + ADP-D-glycero-beta-D-manno-heptose (R05644, EC 2.7.7.70). Catalysed by D-glycero-beta-D-manno-heptose 1-phosphate adenylyltransferase: STAUR_5559.
Propanoyl-CoA <=> Propenoyl-CoA. Electron-transferring flavoprotein + Propanoyl-CoA <=> Reduced electron-transferring flavoprotein + Propenoyl-CoA (R04432, EC 1.3.8.1). Catalysed by butyryl-CoA dehydrogenase: STAUR_4348.
Propanoyl-CoA <=> Propenoyl-CoA. Propanoyl-CoA + Oxygen <=> Propenoyl-CoA + Hydrogen peroxide (R12356, EC 1.3.3.6). Catalysed by acyl-CoA oxidase: STAUR_7169.
3-Oxopropanoate <=> Acetyl-CoA. 3-Oxopropanoate + CoA + NAD+ <=> Acetyl-CoA + CO2 + NADH + H+ (R00705, EC 1.2.1.18, 1.2.1.27). Catalysed by malonate-semialdehyde dehydrogenase (acetylating) / methylmalonate-semialdehyde dehydrogenase: mmsA (STAUR_0135).
3-Oxopropanoate <=> Acetyl-CoA. 3-Oxopropanoate + CoA + NADP+ <=> Acetyl-CoA + CO2 + NADPH + H+ (R00706, EC 1.2.1.18). Catalysed by malonate-semialdehyde dehydrogenase (acetylating) / methylmalonate-semialdehyde dehydrogenase: mmsA.
LysW-L-glutamyl 5-phosphate <=> LysW-L-glutamate 5-semialdehyde. LysW-L-glutamyl 5-phosphate + NADPH + H+ <=> LysW-L-glutamate 5-semialdehyde + NADP+ + Orthophosphate (R10931, EC 1.2.1.106). Catalysed by [amino group carrier protein]-6-phospho-L-2-aminoadipate/5-phospho-L-glutamate reductase: argC, STAUR_7165.
L-Ribulose 5-phosphate <=> D-Xylulose 5-phosphate (R05850, EC 5.1.3.4). Catalysed by L-ribulose-5-phosphate 4-epimerase: araD (STAUR_1915).
Acetoacetate <=> (R)-3-Hydroxybutanoate. (R)-3-Hydroxybutanoate + NAD+ <=> Acetoacetate + NADH + H+ (R01361, EC 1.1.1.30). Catalysed by 3-hydroxybutyrate dehydrogenase: STAUR_4104.
4'-Dephosphorylated 1-PEtN-KDO-lipid A <=> H. pylori KDO-lipid A. 4'-Dephosphorylated 1-PEtN-KDO-lipid A + H2O <=> H. pylori KDO-lipid A + (R)-3-(Tetradecanoyloxy)hexadecanoic acid (R12204, EC 3.1.1.-). Catalysed by lipid A 3-O-deacylase: STAUR_0686, STAUR_3558.
L-Arginine <=> N2-Succinyl-L-arginine. Succinyl-CoA + L-Arginine <=> CoA + N2-Succinyl-L-arginine (R00832, EC 2.3.1.109). Catalysed by arginine N-succinyltransferase: STAUR_7205.
N2-Succinyl-L-arginine <=> N2-Succinyl-L-ornithine. N2-Succinyl-L-arginine + 2 H2O <=> N2-Succinyl-L-ornithine + CO2 + 2 Ammonia (R04189, EC 3.5.3.23). Catalysed by succinylarginine dihydrolase: astB (STAUR_1607).
3-Aminopropanal <=> beta-Alanine. 3-Aminopropanal + NAD+ + H2O <=> beta-Alanine + NADH + H+ (R00904, EC 1.2.1.3). Catalysed by aldehyde dehydrogenase (NAD+): STAUR_7780, STAUR_7781.
8-Amino-7-(carboxyamino)nonanoate <=> Dethiobiotin. 8-Amino-7-(carboxyamino)nonanoate + ATP <=> Dethiobiotin + ADP + Orthophosphate (R12934, EC 6.3.3.3). Catalysed by dethiobiotin synthetase: bioD.
UDP-N-acetyl-alpha-D-glucosamine <=> UDP-N-acetyl-2-amino-2-deoxy-D-glucuronate. UDP-N-acetyl-alpha-D-glucosamine + 2 NAD+ + H2O <=> UDP-N-acetyl-2-amino-2-deoxy-D-glucuronate + 2 NADH + 2 H+ (R00421, EC 1.1.1.136). Catalysed by UDP-N-acetyl-D-glucosamine dehydrogenase: STAUR_3426.
Decaprenol phosphate + UDP-N-acetyl-D-glucosamine <=> GlcNAc-pyrophosphoryldecaprenol. UDP-N-acetyl-D-glucosamine + Decaprenol phosphate <=> UMP + GlcNAc-pyrophosphoryldecaprenol (R12075, EC 2.7.8.35). Catalysed by UDP-GlcNAc:undecaprenyl-phosphate/decaprenyl-phosphate GlcNAc-1-phosphate transferase: STAUR_1596.
gamma-Carotene <=> 1'-Hydroxy-gamma-carotene. gamma-Carotene + H2O <=> 1'-Hydroxy-gamma-carotene (R07516, EC 4.2.1.131). Catalysed by carotenoid 1,2-hydratase: STAUR_7077.
1D-myo-Inositol 3-phosphate <=> myo-Inositol. 1D-myo-Inositol 3-phosphate + H2O <=> myo-Inositol + Orthophosphate (R01187, EC 3.1.3.25). Catalysed by myo-inositol-1(or 4)-monophosphatase: suhB (STAUR_2680).
5-Hydroxy-L-tryptophan <=> Serotonin. 5-Hydroxy-L-tryptophan <=> Serotonin + CO2 (R02701, EC 4.1.1.28). Catalysed by aromatic-L-amino-acid/L-tryptophan decarboxylase: STAUR_7203.
(S)-Malate <=> Pyruvate + CO2. (S)-Malate + NADP+ <=> Pyruvate + CO2 + NADPH + H+ (R00216, EC 1.1.1.40). Catalysed by malate dehydrogenase (oxaloacetate-decarboxylating)(NADP+): STAUR_8212.
2-Oxo-2,3-dihydrofuran-5-acetate <=> 3-Oxoadipate. 2-Oxo-2,3-dihydrofuran-5-acetate + H2O <=> 3-Oxoadipate (R02991, EC 3.1.1.24). Catalysed by 3-oxoadipate enol-lactonase: STAUR_6130; 3-oxoadipate enol-lactonase / 4-carboxymuconolactone decarboxylase: pcaCD (STAUR_1335).
dTDP-4-oxo-6-deoxy-D-glucose <=> dTDP-4-amino-4,6-dideoxy-D-glucose. dTDP-4-amino-4,6-dideoxy-D-glucose + 2-Oxoglutarate <=> dTDP-4-oxo-6-deoxy-D-glucose + L-Glutamate (R02773, EC 2.6.1.33). Catalysed by dTDP-4-amino-4,6-dideoxy-D-glucose transaminase: gacV (STAUR_1378).
2,5-Dioxopentanoate <=> 2-Oxoglutarate. 2,5-Dioxopentanoate + NADP+ + H2O <=> 2-Oxoglutarate + NADPH + H+ (R00264, EC 1.2.1.3). Catalysed by aldehyde dehydrogenase (NAD+): STAUR_7780, STAUR_7781.
beta-Carotene <=> Echinenone. beta-Carotene + 2 Reduced acceptor + 2 Oxygen <=> Echinenone + 2 Acceptor + 3 H2O (R05345, EC 1.14.99.63). Catalysed by beta-carotene/zeaxanthin 4-ketolase: STAUR_6754.
Echinenone <=> Canthaxanthin. Echinenone + 2 Reduced acceptor + 2 Oxygen <=> Canthaxanthin + 2 Acceptor + 3 H2O (R07563, EC 1.14.99.63). Catalysed by beta-carotene/zeaxanthin 4-ketolase: STAUR_6754.
Chorismate <=> Prephenate (R01715, EC 5.4.99.5). Catalysed by chorismate mutase / prephenate dehydratase: pheA (STAUR_3653).
Prephenate <=> Phenylpyruvate. Prephenate <=> Phenylpyruvate + H2O + CO2 (R01373, EC 4.2.1.51, 4.2.1.91). Catalysed by cyclohexadienyl dehydratase: STAUR_0357; prephenate dehydratase: STAUR_3652; chorismate mutase / prephenate dehydratase: pheA.
Phenylpyruvate <=> L-Phenylalanine. L-Phenylalanine + 2-Oxoglutarate <=> Phenylpyruvate + L-Glutamate (R00694, EC 2.6.1.1, 2.6.1.9). Catalysed by aspartate aminotransferase: STAUR_7839; histidinol-phosphate aminotransferase: hisC, STAUR_4869.
alpha-D-Glucose 6-phosphate <=> D-Glucose 1-phosphate. D-Glucose 1-phosphate <=> alpha-D-Glucose 6-phosphate (R00959, EC 5.4.2.2). Catalysed by phosphoglucomutase: pgm; phosphomannomutase / phosphoglucomutase: algC.
L-Arogenate <=> L-Phenylalanine. L-Arogenate <=> L-Phenylalanine + H2O + CO2 (R00691, EC 4.2.1.51, 4.2.1.91). Catalysed by cyclohexadienyl dehydratase: STAUR_0357; prephenate dehydratase: STAUR_3652; chorismate mutase / prephenate dehydratase: pheA.
L-Glutamate 5-semialdehyde <=> L-Glutamate. L-Glutamate 5-semialdehyde + NADP+ + H2O <=> L-Glutamate + NADPH + H+ (R13148, EC 1.2.1.88). Catalysed by 1-pyrroline-5-carboxylate dehydrogenase: pruA (STAUR_6556).
2-Amino-4,5-dihydroxy-6-oxo-7-(phosphooxy)heptanoate <=> 3-Amino-4-hydroxybenzoate. 2-Amino-4,5-dihydroxy-6-oxo-7-(phosphooxy)heptanoate <=> 3-Amino-4-hydroxybenzoate + Orthophosphate + 2 H2O (R10469, EC 4.1.99.20). Catalysed by 3-amino-4-hydroxybenzoic acid synthase: STAUR_3233, STAUR_6099.
Sphingosine 1-phosphate <=> Ethanolamine phosphate. Sphingosine 1-phosphate <=> Ethanolamine phosphate + Hexadecenal (R06516, EC 4.1.2.27). Catalysed by sphinganine-1-phosphate aldolase: STAUR_2136, STAUR_3081.
UDP-N-acetyl-alpha-D-glucosamine <=> UDP-N-acetyl-D-mannosamine (R00420, EC 5.1.3.14). Catalysed by UDP-N-acetylglucosamine 2-epimerase (non-hydrolysing): STAUR_1668.
Hexadecanoic acid <=> Palmitoyl-CoA. ATP + Hexadecanoic acid + CoA <=> AMP + Palmitoyl-CoA + Diphosphate (R01280, EC 6.2.1.3). Catalysed by long-chain-fatty-acid---CoA ligase: STAUR_0145, STAUR_2302, STAUR_3279, STAUR_4038, STAUR_4990, STAUR_5152.
Ubiquinone + NADH + H+ => Ubiquinol + NAD+. Ubiquinone + NADH + H+ + 4 H+ <=> Ubiquinol + NAD+ + 4 H+ (R11945, EC 7.1.1.2). Catalysed by NADH-quinone oxidoreductase subunit A: STAUR_3486; NADH-quinone oxidoreductase subunit C: nuoC (STAUR_3481); NADH-quinone oxidoreductase subunit D: nuoD (STAUR_3480), subunit; NADH-quinone oxidoreductase subunit E: STAUR_1646; NADH-quinone oxidoreductase subunit F: nuoF2 (STAUR_1645); NADH-quinone oxidoreductase subunit G: nuoG (STAUR_3479); NADH-quinone oxidoreductase subunit H: nuoH (STAUR_3478); NADH-quinone oxidoreductase subunit I: nuoI (STAUR_3477); NADH-quinone oxidoreductase subunit J: STAUR_1644; NADH-quinone oxidoreductase subunit K: STAUR_1643; NADH-quinone oxidoreductase subunit L: STAUR_1642, STAUR_4540; NADH-quinone oxidoreductase subunit M: STAUR_4539, STAUR_5897; NADH-quinone oxidoreductase subunit N: STAUR_1641.
D-Ribose 5-phosphate <=> 5-Phospho-alpha-D-ribose 1-diphosphate. ATP + D-Ribose 5-phosphate <=> AMP + 5-Phospho-alpha-D-ribose 1-diphosphate (R01049, EC 2.7.6.1). Catalysed by ribose-phosphate pyrophosphokinase: STAUR_5197, prs (STAUR_5845).
Plastoquinol + Oxidized plastocyanin => Plastoquinone + Reduced plastocyanin. Plastoquinol + 2 Oxidized plastocyanin + 2 H+ <=> Plastoquinone + 2 Reduced plastocyanin + 4 H+ (R03817, EC 7.1.1.6). Catalysed by cytochrome b6-f complex iron-sulfur subunit: STAUR_2170.
2-Oxoadipate <=> Glutaryl-CoA. 2-Oxoadipate + CoA + NAD+ <=> Glutaryl-CoA + CO2 + NADH + H+ (R01933, EC 1.2.1.-). Catalysed by dihydrolipoyl dehydrogenase: lpdA; 2-oxoglutarate dehydrogenase E2 component (dihydrolipoamide succinyltransferase): sucB.
Presqualene diphosphate <=> 4,4'-Diapophytoene. Presqualene diphosphate <=> 4,4'-Diapophytoene + Diphosphate (R09793, EC 2.5.1.96). Catalysed by 4,4'-diapophytoene synthase: STAUR_5419.
Malonyl-[acyl-carrier protein] + Hexadecanoyl-[acp] <=> 3-Oxostearoyl-[acp]. Hexadecanoyl-[acp] + Malonyl-[acyl-carrier protein] <=> 3-Oxostearoyl-[acp] + Acyl-carrier protein + CO2 (R07762, EC 2.3.1.179). Catalysed by 3-oxoacyl-[acyl-carrier-protein] synthase II: STAUR_2765, STAUR_4840, STAUR_5339, fabF, STAUR_6538.
3-Oxostearoyl-[acp] <=> (3R)-3-Hydroxyoctadecanoyl-[acyl-carrier protein]. 3-Oxostearoyl-[acp] + NADPH + H+ <=> (3R)-3-Hydroxyoctadecanoyl-[acyl-carrier protein] + NADP+ (R07763, EC 1.1.1.100). Catalysed by 3-oxoacyl-[acyl-carrier protein] reductase: STAUR_0276, STAUR_2087, STAUR_2729, STAUR_2769, STAUR_4743, fabG.
(3R)-3-Hydroxyoctadecanoyl-[acyl-carrier protein] <=> (2E)-Octadecenoyl-[acp]. (3R)-3-Hydroxyoctadecanoyl-[acyl-carrier protein] <=> (2E)-Octadecenoyl-[acp] + H2O (R07764, EC 2.3.1.-, 4.2.1.-). Catalysed by 3-hydroxyacyl-[acyl-carrier-protein] dehydratase: STAUR_2764, fabZ.
Retinol <=> Retinal. Retinol + NAD+ <=> Retinal + NADH + H+ (R02124, EC 1.1.1.1). Catalysed by S-(hydroxymethyl)glutathione dehydrogenase / alcohol dehydrogenase: STAUR_5860; alcohol dehydrogenase, propanol-preferring: STAUR_2126.
Zeaxanthin <=> Adonixanthin. Zeaxanthin + 2 Reduced acceptor + 2 Oxygen <=> Adonixanthin + 2 Acceptor + 3 H2O (R07571, EC 1.14.99.64). Catalysed by beta-carotene/zeaxanthin 4-ketolase: STAUR_6754.
Adonixanthin <=> Astaxanthin. Adonixanthin + 2 Reduced acceptor + 2 Oxygen <=> Astaxanthin + 2 Acceptor + 3 H2O (R07573, EC 1.14.99.64). Catalysed by beta-carotene/zeaxanthin 4-ketolase: STAUR_6754.
CoA <=> Acyl-carrier protein. CoA + Apo-[acyl-carrier protein] <=> Adenosine 3',5'-bisphosphate + Acyl-carrier protein (R01625, EC 2.7.8.7, 2.7.8.-). Catalysed by holo-[acyl-carrier protein] synthase: acpS (STAUR_4731); 4'-phosphopantetheinyl transferase: STAUR_1579, STAUR_4012.
Acyl-carrier protein <=> Pantetheine 4'-phosphate. Acyl-carrier protein + H2O <=> Pantetheine 4'-phosphate + Apo-[acyl-carrier protein] (R01623, EC 3.1.4.14). Catalysed by [acyl-carrier-protein] phosphodiesterase: STAUR_4894.
Pantetheine 4'-phosphate <=> Dephospho-CoA. Dephospho-CoA + H2O <=> Pantetheine 4'-phosphate + AMP (R03036, EC 3.6.1.9). Catalysed by nucleoside triphosphate diphosphatase: STAUR_5591.
Acetoacetyl-CoA <=> (S)-3-Hydroxybutanoyl-CoA. (S)-3-Hydroxybutanoyl-CoA + NADP+ <=> Acetoacetyl-CoA + NADPH + H+ (R01976, EC 1.1.1.157). Catalysed by 3-hydroxybutyryl-CoA dehydrogenase: mmgB.
(S)-3-Hydroxybutanoyl-CoA <=> (R)-3-Hydroxybutanoyl-CoA (R03276, EC 5.1.2.3). Catalysed by 3-hydroxyacyl-CoA dehydrogenase / enoyl-CoA hydratase / 3-hydroxybutyryl-CoA epimerase: fadJ.
3-Oxopropanoate <=> beta-Alanine. beta-Alanine + 2-Oxoglutarate <=> 3-Oxopropanoate + L-Glutamate (R00908, EC 2.6.1.19). Catalysed by 4-aminobutyrate aminotransferase: STAUR_1585, gabT.
Propanoyl-CoA <=> 2-Methylacetoacetyl-CoA. Propanoyl-CoA + Acetyl-CoA <=> CoA + 2-Methylacetoacetyl-CoA (R00927, EC 2.3.1.16). Catalysed by acetyl-CoA acyltransferase: STAUR_5906, STAUR_6082.
L-Glutamate <=> L-Glutamine. L-Glutamine + H2O <=> L-Glutamate + Ammonia (R00256, EC 6.3.5.5). Catalysed by carbamoyl-phosphate synthase large subunit: carB; carbamoyl-phosphate synthase small subunit: carA.
L-Glutamate <=> D-Glutamate (R00260, EC 5.1.1.3). Catalysed by glutamate racemase: murI (STAUR_6417).
2-Oxoglutarate <=> L-Glutamate. 2 L-Glutamate + NADP+ <=> L-Glutamine + 2-Oxoglutarate + NADPH + H+ (R00114, EC 1.4.1.13). Catalysed by glutamate synthase (NADPH) large chain: STAUR_3887; glutamate synthase (NADPH) small chain: STAUR_3886.
L-Glutamate <=> (S)-1-Pyrroline-5-carboxylate. (S)-1-Pyrroline-5-carboxylate + NAD+ + 2 H2O <=> L-Glutamate + NADH + H+ (R00707, EC 1.2.1.88). Catalysed by 1-pyrroline-5-carboxylate dehydrogenase: pruA.
2-Oxoglutarate <=> L-Glutamate. L-Glutamate + NAD+ + H2O <=> 2-Oxoglutarate + Ammonia + NADH + H+ (R00243, EC 1.4.1.3). Catalysed by glutamate dehydrogenase (NAD(P)+): STAUR_4708, gdhA.
Glycine + 2-Oxoglutarate <=> Glyoxylate + L-Glutamate. Glycine + H2O + Oxygen <=> Glyoxylate + Ammonia + Hydrogen peroxide (R00366, EC 1.4.3.3). Catalysed by D-amino-acid oxidase: STAUR_2892.
(4R)-4-Hydroxy-2-oxoglutarate <=> L-erythro-4-Hydroxyglutamate. L-erythro-4-Hydroxyglutamate + 2-Oxoglutarate <=> (4R)-4-Hydroxy-2-oxoglutarate + L-Glutamate (R05052, EC 2.6.1.1). Catalysed by aspartate aminotransferase: STAUR_7839.
L-erythro-4-Hydroxyglutamate <=> L-1-Pyrroline-3-hydroxy-5-carboxylate. L-1-Pyrroline-3-hydroxy-5-carboxylate + NAD+ + 2 H2O <=> L-erythro-4-Hydroxyglutamate + NADH + H+ (R04444, EC 1.2.1.88). Catalysed by 1-pyrroline-5-carboxylate dehydrogenase: pruA.
L-erythro-4-Hydroxyglutamate <=> L-1-Pyrroline-3-hydroxy-5-carboxylate. L-1-Pyrroline-3-hydroxy-5-carboxylate + NADP+ + 2 H2O <=> L-erythro-4-Hydroxyglutamate + NADPH + H+ (R04445, EC 1.2.1.88). Catalysed by 1-pyrroline-5-carboxylate dehydrogenase: pruA.
L-erythro-4-Hydroxyglutamate <=> L-4-Hydroxyglutamate semialdehyde. L-erythro-4-Hydroxyglutamate + NADH + H+ <=> L-4-Hydroxyglutamate semialdehyde + NAD+ + H2O (R05051, EC 1.2.1.88). Catalysed by 1-pyrroline-5-carboxylate dehydrogenase: pruA.
Glyoxylate <=> Glycolate. Glycolate + Acceptor <=> Glyoxylate + Reduced acceptor (R00476, EC 1.1.99.14). Catalysed by glycolate dehydrogenase FAD-linked subunit: STAUR_5155, STAUR_7912.
L-Serine + Glyoxylate <=> Glycine + Hydroxypyruvate. L-Serine + Pyruvate <=> Hydroxypyruvate + L-Alanine (R00585, EC 2.6.1.51). Catalysed by alanine-glyoxylate transaminase / serine-glyoxylate transaminase / serine-pyruvate transaminase: STAUR_0617.
Pyridoxine <=> Pyridoxine phosphate. ATP + Pyridoxine <=> ADP + Pyridoxine phosphate (R01909, EC 2.7.1.35). Catalysed by pyridoxine kinase: pdxY (STAUR_0064).
Glycine <=> L-Threonine. L-Threonine <=> Glycine + Acetaldehyde (R00751, EC 4.1.2.48). Catalysed by threonine aldolase: STAUR_2233.
Acetate <=> Acetyl adenylate. ATP + Acetate <=> Diphosphate + Acetyl adenylate (R00316, EC 6.2.1.1). Catalysed by acetyl-CoA synthetase: acsA, STAUR_7055.
Acetyl adenylate <=> Acetyl-CoA. Acetyl adenylate + CoA <=> AMP + Acetyl-CoA (R00236, EC 6.2.1.1). Catalysed by acetyl-CoA synthetase: acsA, STAUR_7055.
Acetaldehyde <=> Acetate. Acetaldehyde + NAD+ + H2O <=> Acetate + NADH + H+ (R00710, EC 1.2.1.3). Catalysed by aldehyde dehydrogenase (NAD+): STAUR_7780, STAUR_7781.
Acetaldehyde <=> Acetate. Acetaldehyde + NADP+ + H2O <=> Acetate + NADPH + H+ (R00711, EC 1.2.1.-). Catalysed by aldehyde dehydrogenase: STAUR_2162.
Acetyl phosphate <=> Acetate. Acetyl phosphate + H2O <=> Acetate + Orthophosphate (R00317, EC 3.6.1.7). Catalysed by acylphosphatase: acyP (STAUR_6318).
Pyruvate <=> Acetyl-CoA. Pyruvate + CoA + NAD+ <=> Acetyl-CoA + CO2 + NADH + H+ (R00209, EC 1.2.1.104). Catalysed by pyruvate dehydrogenase E1 component subunit alpha: pdhA (STAUR_3402), STAUR_4871; pyruvate dehydrogenase E1 component subunit beta: pdhB (STAUR_3403), STAUR_4870; dihydrolipoyl dehydrogenase: lpdA; pyruvate dehydrogenase E2 component (dihydrolipoyllysine-residue acetyltransferase): pdhC (STAUR_3404), STAUR_4668.
Pyruvate <=> (S)-Lactate. (S)-Lactate + NAD+ <=> Pyruvate + NADH + H+ (R00703, EC 1.1.1.27). Catalysed by L-lactate dehydrogenase: ldh (STAUR_5341).
Pyruvate <=> L-Cysteine. L-Cysteine + H2O <=> Hydrogen sulfide + Pyruvate + Ammonia (R00782, EC 4.4.1.1). Catalysed by cystathionine gamma-lyase: STAUR_6626.
L-Cystine <=> Thiocysteine. L-Cystine + H2O <=> Pyruvate + Ammonia + Thiocysteine (R02408, EC 4.4.1.1). Catalysed by cystathionine gamma-lyase: STAUR_6626.
L-Cysteate <=> 3-Sulfopyruvate. L-Cysteate + 2-Oxoglutarate <=> 3-Sulfopyruvate + L-Glutamate (R02433, EC 2.6.1.1). Catalysed by aspartate aminotransferase: STAUR_7839.
D-Alanine <=> D-Alanyl-D-alanine. ATP + 2 D-Alanine <=> ADP + Orthophosphate + D-Alanyl-D-alanine (R01150, EC 6.3.2.4). Catalysed by D-alanine-D-alanine ligase: STAUR_3779, STAUR_6259, STAUR_6406, STAUR_6616, STAUR_7924.
Pyruvate <=> Mercaptopyruvate. Mercaptopyruvate + Thioredoxin <=> Hydrogen sulfide + Pyruvate + Thioredoxin disulfide (R03105, EC 2.8.1.2). Catalysed by thiosulfate/3-mercaptopyruvate sulfurtransferase: STAUR_5528.
Pyruvate <=> Acetate. Pyruvate + Ubiquinone + H2O <=> Acetate + Ubiquinol + CO2 (R03145, EC 1.2.5.1). Catalysed by pyruvate dehydrogenase (quinone): poxB (STAUR_5320).
3-Sulfinylpyruvate <=> 3-Sulfino-L-alanine. 3-Sulfino-L-alanine + 2-Oxoglutarate <=> 3-Sulfinylpyruvate + L-Glutamate (R02619, EC 2.6.1.1). Catalysed by aspartate aminotransferase: STAUR_7839.
3-Sulfino-L-alanine <=> L-Cysteine. L-Cysteine + Oxygen <=> 3-Sulfino-L-alanine (R00893, EC 1.13.11.20). Catalysed by cysteine dioxygenase: STAUR_8399.
L-Cysteine + [Enzyme]-cysteine <=> [Enzyme]-S-sulfanylcysteine. [Enzyme]-cysteine + L-Cysteine <=> [Enzyme]-S-sulfanylcysteine + L-Alanine (R07460, EC 2.8.1.7). Catalysed by cysteine desulfurase: STAUR_5127, iscS (STAUR_5813).
Mercaptopyruvate <=> L-Cysteine. L-Cysteine + 2-Oxoglutarate <=> Mercaptopyruvate + Glutamate (R00896, EC 2.6.1.1). Catalysed by aspartate aminotransferase: STAUR_7839.
Phosphoenolpyruvate <=> Pyruvate. Nucleoside triphosphate + Pyruvate <=> NDP + Phosphoenolpyruvate (R02320, EC 2.7.1.40). Catalysed by pyruvate kinase: pyk, STAUR_6858.
Oxaloacetate <=> L-Aspartate. L-Aspartate + H2O + Oxygen <=> Oxaloacetate + Ammonia + Hydrogen peroxide (R00357, EC 1.4.3.16). Catalysed by L-aspartate oxidase: nadB.
2-Oxoglutarate <=> Succinyl-CoA. 2-Oxoglutarate + CoA + NAD+ <=> Succinyl-CoA + CO2 + NADH + H+ (R08549, EC 1.2.1.105). Catalysed by 2-oxoglutarate dehydrogenase E1 component: sucA; dihydrolipoyl dehydrogenase: lpdA; 2-oxoglutarate dehydrogenase E2 component (dihydrolipoamide succinyltransferase): sucB.
trans,trans-Farnesyl diphosphate <=> (1E,4S,5E,7R)-Germacra-1(10),5-dien-11-ol. trans,trans-Farnesyl diphosphate + H2O <=> (1E,4S,5E,7R)-Germacra-1(10),5-dien-11-ol + Diphosphate (R07647, EC 4.2.3.22). Catalysed by germacradienol/geosmin synthase: geoA2 (STAUR_1114).
5'-Methylthioadenosine <=> 5'-S-Methyl-5'-thioinosine. 5'-Methylthioadenosine + H2O <=> 5'-S-Methyl-5'-thioinosine + Ammonia (R09660, EC 3.5.4.31). Catalysed by 5-methylthioadenosine/S-adenosylhomocysteine deaminase: mtaD (STAUR_5795), STAUR_6366, STAUR_6903.
4-Hydroxybutanoic acid <=> Succinate semialdehyde. 4-Hydroxybutanoic acid + NAD+ <=> Succinate semialdehyde + NADH + H+ (R01644, EC 1.1.1.61). Catalysed by 4-hydroxybutyrate dehydrogenase: STAUR_6309.
2-Methylpropanoyl-CoA <=> 2-Methylprop-2-enoyl-CoA. 2-Methylpropanoyl-CoA + Acceptor <=> 2-Methylprop-2-enoyl-CoA + Reduced acceptor (R02661, EC 1.3.8.1, 1.3.8.7). Catalysed by butyryl-CoA dehydrogenase: STAUR_4348; acyl-CoA dehydrogenase: STAUR_1559, STAUR_2944, STAUR_6588.
2-Methylprop-2-enoyl-CoA <=> (S)-3-Hydroxyisobutyryl-CoA. 2-Methylprop-2-enoyl-CoA + H2O <=> (S)-3-Hydroxyisobutyryl-CoA (R04224, EC 4.2.1.17). Catalysed by 3-hydroxyacyl-CoA dehydrogenase / enoyl-CoA hydratase / 3-hydroxybutyryl-CoA epimerase: fadJ.
(S)-Methylmalonate semialdehyde <=> Propanoyl-CoA. (S)-Methylmalonate semialdehyde + CoA + NAD+ <=> Propanoyl-CoA + CO2 + NADH + H+ (R00935, EC 1.2.1.27). Catalysed by malonate-semialdehyde dehydrogenase (acetylating) / methylmalonate-semialdehyde dehydrogenase: mmsA.
(S)-Methylmalonate semialdehyde <=> Methylmalonate. (S)-Methylmalonate semialdehyde + NAD+ + H2O <=> Methylmalonate + NADH + H+ (R03869, EC 1.2.1.3). Catalysed by aldehyde dehydrogenase (NAD+): STAUR_7780, STAUR_7781.
Phosphatidylcholine <=> Phosphatidate. Phosphatidylcholine + H2O <=> Phosphatidate + Choline (R01310, EC 3.1.4.4). Catalysed by phospholipase D1/2: family.
Phenylpyruvate <=> 2-Hydroxyphenylacetate. Phenylpyruvate + Oxygen <=> 2-Hydroxyphenylacetate + CO2 (R01372, EC 1.13.11.27). Catalysed by 4-hydroxyphenylpyruvate dioxygenase: hppD.
2-Phenylacetamide <=> Phenylacetic acid. 2-Phenylacetamide + H2O <=> Phenylacetic acid + Ammonia (R02540, EC 3.5.1.4). Catalysed by amidase: STAUR_1660, STAUR_4161.
L-Phenylalanine <=> Phenethylamine. L-Phenylalanine <=> Phenethylamine + CO2 (R00699, EC 4.1.1.28). Catalysed by aromatic-L-amino-acid/L-tryptophan decarboxylase: STAUR_7203.
L-Phenylalanine <=> L-Tyrosine. Tetrahydrobiopterin + L-Phenylalanine + Oxygen <=> Dihydrobiopterin + L-Tyrosine + H2O (R01795, EC 1.14.16.1). Catalysed by phenylalanine-4-hydroxylase: STAUR_1300.
L-Tyrosine + 3,4-Dihydroxy-L-phenylalanine <=> Dopaquinone. 3,4-Dihydroxy-L-phenylalanine + L-Tyrosine + Oxygen <=> Dopaquinone + 3,4-Dihydroxy-L-phenylalanine + H2O (R02078, EC 1.14.18.1). Catalysed by tyrosinase: STAUR_8357.
Mandelonitrile <=> Prunasin. Prunasin + H2O <=> Mandelonitrile + D-Glucose (R02558, EC 3.2.1.21). Catalysed by beta-glucosidase: STAUR_0096, celA (STAUR_1851), STAUR_3865, STAUR_4376, STAUR_5371, STAUR_8167; beta-glucosidase: STAUR_0867, STAUR_5372, STAUR_6015, bglA (STAUR_6863).
Prunasin <=> Amygdalin. Prunasin + D-Glucose <=> Amygdalin + H2O (R02985, EC 3.2.1.21). Catalysed by beta-glucosidase: STAUR_0096, celA, STAUR_3865, STAUR_4376, STAUR_5371, STAUR_8167; beta-glucosidase: STAUR_0867, STAUR_5372, STAUR_6015, bglA.
Quercetin <=> Isoquercitrin. Isoquercitrin + H2O <=> Quercetin + beta-D-Glucose (R13065, EC 3.2.1.21). Catalysed by beta-glucosidase: STAUR_0096, celA, STAUR_3865, STAUR_4376, STAUR_5371, STAUR_8167; beta-glucosidase: STAUR_0867, STAUR_5372, STAUR_6015, bglA.
Ferulate <=> Feruloyl-CoA. Ferulate + CoA + ATP <=> Feruloyl-CoA + Products of ATP breakdown (R05744, EC 6.2.1.34). Catalysed by trans-feruloyl-CoA synthase: STAUR_0280.
Itaconate <=> Itaconyl-CoA. ATP + Itaconate + CoA <=> ADP + Orthophosphate + Itaconyl-CoA (R02404, EC 6.2.1.5). Catalysed by succinyl-CoA synthetase alpha subunit: sucD; succinyl-CoA synthetase beta subunit: sucC.
2-Aminomuconate <=> gamma-Oxalocrotonate. 2-Aminomuconate + H2O <=> gamma-Oxalocrotonate + Ammonia (R03887, EC 3.5.99.5). Catalysed by 2-aminomuconate deaminase: STAUR_2724.
D-Fructose 6-phosphate <=> D-Fructose 1,6-bisphosphate. Diphosphate + D-Fructose 6-phosphate <=> Orthophosphate + D-Fructose 1,6-bisphosphate (R00764, EC 2.7.1.90). Catalysed by ATP-dependent phosphofructokinase / diphosphate-dependent phosphofructokinase: pfkA, STAUR_5137.
D-Ribulose 5-phosphate <=> D-Ribulose. ATP + D-Ribulose <=> ADP + D-Ribulose 5-phosphate (R01526, EC 2.7.1.16). Catalysed by L-ribulokinase: araB (STAUR_1921).
GTP <=> GMP. GTP + H2O <=> GMP + Diphosphate (R00426, EC 3.6.1.9). Catalysed by nucleoside triphosphate diphosphatase: STAUR_5591.
GTP <=> Guanosine 3'-diphosphate 5'-triphosphate. ATP + GTP <=> AMP + Guanosine 3'-diphosphate 5'-triphosphate (R00429, EC 2.7.6.5). Catalysed by GTP diphosphokinase / guanosine-3',5'-bis(diphosphate) 3'-diphosphatase: relA (STAUR_3639).

This pathway is Metabolic pathways - Stigmatella aurantiaca.
KEGG pathway sur01100
